A KEGG organism pathway
Organism: Neisseria meningitidis FAM18 (serogroup C) (Prokaryotes > Bacteria > Betaproteobacteria > Neisseria)
Derived from the reference map by orthology, which does not show that the pathway is active here.

Reaction sequence 1 (genes listed for only part of it):
(1) GTP => Formamidopyrimidine nucleoside triphosphate. GTP + H2O <=> Formamidopyrimidine nucleoside triphosphate (R00428, EC 3.5.4.16). Catalysed by GTP cyclohydrolase IB: NMC0755.
(2) Formamidopyrimidine nucleoside triphosphate => 2,5-Diaminopyrimidine nucleoside triphosphate. Formamidopyrimidine nucleoside triphosphate + H2O <=> 2,5-Diaminopyrimidine nucleoside triphosphate + Formate (R05046, EC 3.5.4.16). Catalysed by GTP cyclohydrolase IB: NMC0755.
(3) 2,5-Diaminopyrimidine nucleoside triphosphate <=> 2,5-Diamino-6-(5'-triphosphoryl-3',4'-trihydroxy-2'-oxopentyl)-amino-4-oxopyrimidine (R05048, EC 3.5.4.16). Catalysed by GTP cyclohydrolase IB: NMC0755.
(4) 2,5-Diamino-6-(5'-triphosphoryl-3',4'-trihydroxy-2'-oxopentyl)-amino-4-oxopyrimidine => 7,8-Dihydroneopterin 3'-triphosphate. 7,8-Dihydroneopterin 3'-triphosphate + H2O <=> 2,5-Diamino-6-(5'-triphosphoryl-3',4'-trihydroxy-2'-oxopentyl)-amino-4-oxopyrimidine (R04639, EC 3.5.4.16). Catalysed by GTP cyclohydrolase IB: NMC0755.
(5) 7,8-Dihydroneopterin 3'-triphosphate => Dihydroneopterin phosphate. 7,8-Dihydroneopterin 3'-triphosphate + H2O <=> Dihydroneopterin phosphate + Diphosphate (R04638, EC 3.6.1.67). Catalysed by dihydroneopterin triphosphate diphosphatase: ntpA (NMC0585).
(6) Dihydroneopterin phosphate => 7,8-Dihydroneopterin. Reaction R04621. No gene is listed for this step.
(7) 7,8-Dihydroneopterin => 6-(Hydroxymethyl)-7,8-dihydropterin. 7,8-Dihydroneopterin <=> Glycolaldehyde + 6-(Hydroxymethyl)-7,8-dihydropterin (R03504, EC 4.1.2.25). Catalysed by 7,8-dihydroneopterin aldolase/epimerase/oxygenase: folB (NMC1027).
(8) 6-(Hydroxymethyl)-7,8-dihydropterin => 6-Hydroxymethyl-7,8-dihydropterin diphosphate. ATP + 6-(Hydroxymethyl)-7,8-dihydropterin <=> AMP + 6-Hydroxymethyl-7,8-dihydropterin diphosphate (R03503, EC 2.7.6.3). Catalysed by 2-amino-4-hydroxy-6-hydroxymethyldihydropteridine diphosphokinase: folK (NMC0699).
(9) From the product of step 7: 6-(Hydroxymethyl)-7,8-dihydropterin => Dihydropteroate. 6-(Hydroxymethyl)-7,8-dihydropterin + 4-Aminobenzoate <=> Dihydropteroate + H2O (R03066, EC 2.5.1.15). Catalysed by dihydropteroate synthase: dhpS (NMC1609).
(10) From the product of step 8: 6-Hydroxymethyl-7,8-dihydropterin diphosphate => Dihydropteroate. 6-Hydroxymethyl-7,8-dihydropterin diphosphate + 4-Aminobenzoate <=> Diphosphate + Dihydropteroate (R03067, EC 2.5.1.15). Catalysed by dihydropteroate synthase: dhpS.
(11) Dihydropteroate => Dihydrofolate. ATP + Dihydropteroate + L-Glutamate <=> ADP + Orthophosphate + Dihydrofolate (R02237, EC 6.3.2.12, 6.3.2.17). Catalysed by dihydrofolate synthase / folylpolyglutamate synthase: folC (NMC0644).
(12) Dihydrofolate <=> Tetrahydrofolate. Tetrahydrofolate + NAD+ <=> Dihydrofolate + NADH + H+ (R00936, EC 1.5.1.3). Catalysed by dihydrofolate reductase: folA (NMC1873). Alternatively: Tetrahydrofolate + NADP+ <=> Dihydrofolate + NADPH + H+ (R00939, EC 1.5.1.3). Catalysed by dihydrofolate reductase: folA.

Reaction sequence 2:
(1) GTP => Formamidopyrimidine nucleoside triphosphate. Reaction R00428 (NMC0755), as in step 1 of reaction sequence 1.
(2) Formamidopyrimidine nucleoside triphosphate => 2,5-Diaminopyrimidine nucleoside triphosphate. Reaction R05046 (NMC0755), as in step 2 of reaction sequence 1.
(3) 2,5-Diaminopyrimidine nucleoside triphosphate => 2,5-Diamino-6-(5'-triphosphoryl-3',4'-trihydroxy-2'-oxopentyl)-amino-4-oxopyrimidine. Reaction R05048 (NMC0755), as in step 3 of reaction sequence 1.
(4) 2,5-Diamino-6-(5'-triphosphoryl-3',4'-trihydroxy-2'-oxopentyl)-amino-4-oxopyrimidine => 7,8-Dihydroneopterin 3'-triphosphate. Reaction R04639 (NMC0755), as in step 4 of reaction sequence 1.
(5) 7,8-Dihydroneopterin 3'-triphosphate => 6-Carboxy-5,6,7,8-tetrahydropterin. 7,8-Dihydroneopterin 3'-triphosphate + H2O <=> 6-Carboxy-5,6,7,8-tetrahydropterin + Acetaldehyde + Triphosphate (R09959, EC 4.1.2.50). Catalysed by 6-pyruvoyltetrahydropterin/6-carboxytetrahydropterin synthase: NMC0466.
(6) 6-Carboxy-5,6,7,8-tetrahydropterin => 7-Carboxy-7-carbaguanine. 6-Carboxy-5,6,7,8-tetrahydropterin <=> 7-Carboxy-7-carbaguanine + Ammonia (R10002, EC 4.3.99.3). Catalysed by 7-carboxy-7-deazaguanine synthase: NMC0468.
(7) 7-Carboxy-7-carbaguanine => 7-Cyano-7-carbaguanine. 2 ATP + Ammonia + 7-Carboxy-7-carbaguanine <=> 2 AMP + 2 Diphosphate + 7-Cyano-7-carbaguanine (R09978, EC 6.3.4.20). Catalysed by 7-cyano-7-deazaguanine synthase: NMC0464.
(8) 7-Cyano-7-carbaguanine => 7-Aminomethyl-7-carbaguanine. 7-Aminomethyl-7-carbaguanine + 2 NADP+ <=> 7-Cyano-7-carbaguanine + 2 NADPH + 2 H+ (R07605, EC 1.7.1.13). Catalysed by 7-cyano-7-deazaguanine reductase: NMC1854.

Further reactions:
  GTP => 2,5-Diamino-6-(5-phospho-D-ribosylamino)pyrimidin-4(3H)-one. GTP + 4 H2O <=> Formate + 2,5-Diamino-6-(5-phospho-D-ribosylamino)pyrimidin-4(3H)-one + 2 Orthophosphate (R00425, EC 3.5.4.25). Catalysed by GTP cyclohydrolase II: ribA (NMC1155); 3,4-dihydroxy 2-butanone 4-phosphate synthase / GTP cyclohydrolase II: ribB (NMC1157).
  7,8-Dihydroneopterin 3'-triphosphate => 6-Pyruvoyltetrahydropterin. 7,8-Dihydroneopterin 3'-triphosphate <=> 6-Pyruvoyltetrahydropterin + Triphosphate (R04286, EC 4.2.3.12). Catalysed by 6-pyruvoyltetrahydropterin/6-carboxytetrahydropterin synthase: NMC0466.
  7,8-Dihydroneopterin => 7,8-Dihydroxanthopterin. 7,8-Dihydroneopterin + Oxygen <=> 7,8-Dihydroxanthopterin + Formate + Glycolaldehyde (R11037, EC 1.13.11.81). Catalysed by 7,8-dihydroneopterin aldolase/epimerase/oxygenase: folB.
  7,8-Dihydroneopterin <=> 7,8-Dihydromonapterin (R11073, EC 5.1.99.8). Catalysed by 7,8-dihydroneopterin aldolase/epimerase/oxygenase: folB.
  Dihydrofolate <=> Folate. Dihydrofolate + NAD+ <=> Folate + NADH + H+ (R02235, EC 1.5.1.3). Catalysed by dihydrofolate reductase: folA.
  Folate => Tetrahydrofolate. Tetrahydrofolate + 2 NAD+ <=> Folate + 2 NADH + 2 H+ (R00937, EC 1.5.1.3). Catalysed by dihydrofolate reductase: folA.
  Tetrahydrofolate <=> THF-L-glutamate. ATP + Tetrahydrofolate + L-Glutamate <=> ADP + Orthophosphate + THF-L-glutamate (R00942, EC 6.3.2.17). Catalysed by dihydrofolate synthase / folylpolyglutamate synthase: folC.
  Folate => Tetrahydrofolate. Tetrahydrofolate + 2 NADP+ <=> Folate + 2 NADPH + 2 H+ (R00940, EC 1.5.1.3). Catalysed by dihydrofolate reductase: folA.
  Dihydrofolate <=> Folate. Dihydrofolate + NADP+ <=> Folate + NADPH + H+ (R02236, EC 1.5.1.3). Catalysed by dihydrofolate reductase: folA.
  7,8-Dihydrobiopterin => Tetrahydrobiopterin. Tetrahydrobiopterin + NADP+ <=> 7,8-Dihydrobiopterin + NADPH + H+ (R11765, EC 1.5.1.3). Catalysed by dihydrofolate reductase: folA.
  Molybdoenzyme molybdenum cofactor => Guanylyl molybdenum cofactor. Molybdoenzyme molybdenum cofactor + GTP <=> Guanylyl molybdenum cofactor + Diphosphate (R11581, EC 2.7.7.77). Catalysed by molybdenum cofactor guanylyltransferase: NMC1149.
  Chorismate => 4-Amino-4-deoxychorismate. Chorismate + L-Glutamine <=> 4-Amino-4-deoxychorismate + L-Glutamate (R01716, EC 2.6.1.85). Catalysed by para-aminobenzoate synthetase / 4-amino-4-deoxychorismate lyase: NMC1944.
  4-Amino-4-deoxychorismate => 4-Aminobenzoate. 4-Amino-4-deoxychorismate <=> 4-Aminobenzoate + Pyruvate (R05553, EC 4.1.3.38). Catalysed by para-aminobenzoate synthetase / 4-amino-4-deoxychorismate lyase: NMC1944.
  THF-polyglutamate <=> THF-polyglutamate. ATP + THF-polyglutamate(n) + L-Glutamate <=> ADP + Orthophosphate + THF-polyglutamate(n+1) (R04241, EC 6.3.2.17). Catalysed by dihydrofolate synthase / folylpolyglutamate synthase: folC.

This pathway is Folate biosynthesis - Neisseria meningitidis FAM18 (serogroup C).
KEGG pathway nmc00790
Class: Metabolism > Metabolism of cofactors and vitamins

Modules complete in this genome:
  Tetrahydrofolate biosynthesis, GTP => THF (M00126)
  PreQ1 biosynthesis, GTP => 7-Aminomethyl-7-deazaguanine (M00988)
